One subsystem of GCA_025147485.1 (dienerlab/2026_strain_course), a genome-scale metabolic model of an organism or community that the file does not name: 4 reactions and 1 gene.

- NAD + 1,2-Ethanediol ⇌ H+ + NADH + Glycolaldehyde in the cytosol. 1,2-Ethanediol:NAD+ oxidoreductase (EC 1.1.1.77), encoded by CP102263_1_448.
- NAD + 1,2-Propanediol ⇌ H+ + NADH + L-Lactaldehyde in the cytosol. Propane-1,2-diol:NAD+ oxidoreductase (EC 1.1.1.77), encoded by CP102263_1_448.
- NAD + (2S)-propane-1,2-diol ⇌ H+ + NADH + L-Lactaldehyde in the cytosol. (S)-Propane-1,2-diol:NAD+ oxidoreductase (EC 1.1.1.77), encoded by CP102263_1_448.
- NAD + (R)-1,2-Propanediol ⇌ H+ + NADH + D-Lactaldehyde in the cytosol. (R)-Propane-1,2-diol:NAD+ oxidoreductase (EC 1.1.1.77), encoded by CP102263_1_448.

Subsystem: L-lactaldehyde degradation (anaerobic)